One subsystem of 1122992.3 (emmamglass/bacterialvaginosis_interactions), a genome-scale metabolic model of Hoylesella timonensis 4401737 = DSM 22865 = JCM 15640: 3 reactions and 2 genes.
The model file names no subsystems; reactions are grouped by the subsystem or pathway that their identifiers have in BiGG, VMH, KEGG or MetaCyc, so a group may be only a fragment of its pathway.
Gene identifiers with a prefix, such as pcre:NCTC12858_00622, appear to be sequence matches in KEGG and can belong to other species.

reaction | equation | compartment | EC | gene rule | PMID
octanoyl-[acp]:protein N6-octanoyltransferase | Apoprotein + Octanoyl-ACP <=> Protein N6-(octanoyl)lysine + H+ + ACP | cytosol | 2.3.1.181 | pcre:NCTC12858_00622 | -
ATP:lipoate adenylyltransferase | (R)-Lipoic acid + ATP => PPi + Lipoyl-AMP | cytosol | 2.7.7.63 | peo:AS203_07170 | -
rxn07585 | Lipoyl-AMP + Apoprotein <=> AMP + 2 H+ + Protein N6-(lipoyl)lysine | cytosol | 2.7.7.63 | peo:AS203_07170 | -

Genes: pcre:NCTC12858_00622, peo:AS203_07170

Subsystem: Lipoic acid metabolism